# Chlorocyclohexane and chlorobenzene degradation - Pseudoalteromonas translucida TAC125
KEGG pathway pha00361
Organism: Pseudoalteromonas translucida TAC125 (Prokaryotes > Bacteria > other Gammaproteobacteria > Pseudoalteromonas)
Derived from the reference map by orthology, which does not show that the pathway is active here.
Class: Metabolism > Xenobiotics biodegradation and metabolism

Reactions:
* 2,5-Dichloro-carboxymethylenebut-2-en-4-olide => 2,5-Dichloro-4-oxohex-2-enedioate. 2,5-Dichloro-carboxymethylenebut-2-en-4-olide + H2O <=> 2,5-Dichloro-4-oxohex-2-enedioate (R06835, EC 3.1.1.45). Catalysed by carboxymethylenebutenolidase: PSHAa2188.
* Chloroacetic acid => Glycolate. Chloroacetic acid + H2O <=> Glycolate + Hydrochloric acid (R05287, EC 3.8.1.2). Catalysed by 2-haloacid dehalogenase: PSHAa1832.
* cis-2-Chloro-4-carboxymethylenebut-2-en-1,4-olide => 2-Chloromaleylacetate. cis-2-Chloro-4-carboxymethylenebut-2-en-1,4-olide + H2O <=> 2-Chloromaleylacetate (R05511, EC 3.1.1.45). Catalysed by carboxymethylenebutenolidase: PSHAa2188.
* trans-4-Carboxymethylenebut-2-en-4-olide => 2-Maleylacetate. trans-4-Carboxymethylenebut-2-en-4-olide + H2O <=> 2-Maleylacetate (R06838, EC 3.1.1.45). Catalysed by carboxymethylenebutenolidase: PSHAa2188.
* cis-4-Carboxymethylenebut-2-en-4-olide => 2-Maleylacetate. cis-4-Carboxymethylenebut-2-en-4-olide + H2O <=> 2-Maleylacetate (R03893, EC 3.1.1.45). Catalysed by carboxymethylenebutenolidase: PSHAa2188.
* Protoanemonin => cis-Acetylacrylate. Protoanemonin + H2O <=> cis-Acetylacrylate (R05510, EC 3.1.1.45). Catalysed by carboxymethylenebutenolidase: PSHAa2188.
* 4-Chlorocatechol => 5-Chloro-2-hydroxymuconic semialdehyde. 4-Chlorocatechol + Oxygen <=> 5-Chloro-2-hydroxymuconic semialdehyde (R05406, EC 1.13.11.2). Catalysed by catechol 2,3-dioxygenase: PSHAa1149.
* 2,3,5-Trichlorodienelactone => 2,3,5-Trichloromaleylacetate. 2,3,5-Trichlorodienelactone + H2O <=> 2,3,5-Trichloromaleylacetate (R09136, EC 3.1.1.45). Catalysed by carboxymethylenebutenolidase: PSHAa2188.
